One subsystem of 702439.159 (emmamglass/PATHGENN), a genome-scale metabolic model of Prevotella nigrescens F0103: 42 reactions and 13 genes.
The model file names no subsystems; reactions are grouped by the subsystem or pathway that their identifiers have in BiGG, VMH, KEGG or MetaCyc, so a group may be only a fragment of its pathway.
Gene identifiers with a prefix, such as pit:PIN17_0326, appear to be sequence matches in KEGG and can belong to other species.

reaction | equation | compartment | EC | gene rule | PMID
(3R)-3-Hydroxypalmitoyl-[acyl-carrier-protein]:NADP+ oxidoreductase | R-3-hydroxypalmitoyl-acyl-carrierprotein- + NADP + 2 H+ <-> 3-oxohexadecanoyl-acp + NADPH | cytosol | 1.1.1.100, 2.3.1.85, 2.3.1.86 | pit:PIN17_0326 or dwd:DSCW_59070 or rfe:RF_1222 or skr:BRX40_19580 | -
3-oxoacyl-[acyl-carrier-protein] synthase | Myristoyl-ACP + Malonyl-acyl-carrierprotein- <-> CO2 + 3-oxohexadecanoyl-acp + ACP | cytosol | 2.3.1.179, 2.3.1.180, 2.3.1.41 | pit:PIN17_A0547 | -
Fatty-Acyl-Acp Hydrolase (N-C8:0) | Octanoyl-ACP + H2O <-> octanoate + H+ + ACP | cytosol | 3.1.2.-, 3.1.2.14 | pit:PIN17_A1361 | -
Fatty-Acyl-Acp Hydrolase (N-C10:0) | Decanoyl-ACP + H2O <-> Decanoate + H+ + ACP | cytosol | 3.1.2.-, 3.1.2.14 | pit:PIN17_A1361 | -
3.1.2.21-RXN | H2O + Dodecanoyl-ACP <-> ddca + H+ + ACP | cytosol | 3.1.2.14, 3.1.2.21 | pit:PIN17_A1361 | -
3-oxo-hexanoyl-[acyl-carrier protein] synthase | Butyryl-ACP + Malonyl-acyl-carrierprotein- <-> CO2 + 3-Oxohexanoyl-[acp] + ACP | cytosol | 2.3.1.179, 2.3.1.180, 2.3.1.41 | pit:PIN17_A0547 | -
3-Hydroxyhexanoyl-[Acyl-Carrier Protein] Reductase | D-3-Hydroxyhexanoyl-[acp] + NADP <-> 3-Oxohexanoyl-[acp] + NADPH | cytosol | 1.1.1.100, 2.3.1.85, 2.3.1.86 | pit:PIN17_0326 or dwd:DSCW_59070 or rfe:RF_1222 or skr:BRX40_19580 | -
3-oxo-decanoyl-[acyl-carrier protein] synthase | Octanoyl-ACP + Malonyl-acyl-carrierprotein- <-> CO2 + 3-oxodecanoyl-acp + ACP | cytosol | 2.3.1.179, 2.3.1.180, 2.3.1.41 | pit:PIN17_A0547 | -
(3R)-3-Hydroxydecanoyl-[acyl-carrier-protein]:NADP+ oxidoreductase | (R)-3-Hydroxydecanoyl-[acyl-carrier protein] + NADP <-> 3-oxodecanoyl-acp + NADPH + H+ | cytosol | 1.1.1.100, 2.3.1.85, 2.3.1.86 | pit:PIN17_0326 or dwd:DSCW_59070 or rfe:RF_1222 or skr:BRX40_19580 | -
Beta-Ketoacyl-Acp Synthetase | Dodecanoyl-ACP + Malonyl-acyl-carrierprotein- <-> CO2 + 3-oxotetradecanoyl-acp + ACP | cytosol | 2.3.1.179, 2.3.1.180, 2.3.1.41 | pit:PIN17_A0547 | -
3-Oxo-Meristoyl-[Acyl-Carrier Protein] Reductase | NADP + HMA <-> 3-oxotetradecanoyl-acp + NADPH | cytosol | 1.1.1.100, 2.3.1.85, 2.3.1.86 | pit:PIN17_0326 or dwd:DSCW_59070 or rfe:RF_1222 or skr:BRX40_19580 | -
3-oxo-octanoyl-[acyl-carrier protein] synthase | Hexanoyl-ACP + H+ + Malonyl-acyl-carrierprotein- <-> CO2 + 3-oxooctanoyl-acp + ACP | cytosol | 2.3.1.179, 2.3.1.180, 2.3.1.41 | pit:PIN17_A0547 | -
(3R)-3-Hydroxyoctanoyl-[acyl-carrier-protein]:NADP+ oxidoreductase | (R)-3-Hydroxyoctanoyl-[acyl-carrier protein] + NADP <-> 3-oxooctanoyl-acp + NADPH + H+ | cytosol | 1.1.1.100, 2.3.1.85, 2.3.1.86 | pit:PIN17_0326 or dwd:DSCW_59070 or rfe:RF_1222 or skr:BRX40_19580 | -
Acetoacetyl-[Acyl-Carrier Protein] Synthase | Acetyl-ACP + Malonyl-acyl-carrierprotein- <-> CO2 + Acetoacetyl-ACP + ACP | cytosol | 2.3.1.179, 2.3.1.180, 2.3.1.41 | pit:PIN17_A0547 | -
(3R)-3-Hydroxybutanoyl-[acyl-carrier protein]:NADP+ oxidoreductase | (R)-3-Hydroxybutanoyl-[acyl-carrier protein] + NADP <-> Acetoacetyl-ACP + NADPH | cytosol | 1.1.1.100, 2.3.1.85, 2.3.1.86 | pit:PIN17_0326 or dwd:DSCW_59070 or rfe:RF_1222 or skr:BRX40_19580 | -
3-oxo-dodecanoyl-[acyl-carrier protein] synthase | Decanoyl-ACP + Malonyl-acyl-carrierprotein- <-> CO2 + 3-oxododecanoyl-acp + ACP | cytosol | 2.3.1.179, 2.3.1.180, 2.3.1.41 | pit:PIN17_A0547 | -
3-Oxo-Dodecanoyl-[Acyl-Carrier Protein] Reductase | D-3-Hydroxydodecanoyl-[acp] + NADP <-> 3-oxododecanoyl-acp + NADPH | cytosol | 1.1.1.100, 2.3.1.85, 2.3.1.86 | pit:PIN17_0326 or dwd:DSCW_59070 or rfe:RF_1222 or skr:BRX40_19580 | -
3-Oxoacyl-[Acyl-Carrier-Protein] Synthase Homolog | hexadecanoyl-acp + H+ + Malonyl-acyl-carrierprotein- <-> 3-Oxostearoyl-[acp] + CO2 + ACP | cytosol | 2.3.1.-, 2.3.1.179, 2.3.1.41 | pit:PIN17_A0547 | -
FabD | H+ + Malonyl-CoA + ACP <-> CoA + Malonyl-acyl-carrierprotein- | cytosol | 2.3.1.39, 2.3.1.85, 2.3.1.86 | pit:PIN17_A1272 | -
acetyl-CoA:[acyl-carrier-protein] S-acetyltransferase | Acetyl-CoA + ACP -> CoA + Acetyl-ACP | cytosol | 2.3.1.179, 2.3.1.180, 2.3.1.38 | - | -
Acyl-Coenzyme A Ligase | Palmitate + ATP + CoA -> PPi + AMP + H+ + Palmitoyl-CoA | cytosol | 6.2.1.3 | pit:PIN17_A1268 or rhod:AOT96_12585 or bgm:CAL15_20670 or pit:PIN17_A0626 | -
C-acyltransferase(decarboxylating, oxoacyl- and enoyl-reducing) | NAD + Myristoyl-ACP <-> (2E)-Tetradecenoyl-[acp] + NADH + 2 H+ | cytosol | 1.3.1.9, 2.3.1.86 | pit:PIN17_A1071 | -
C-acyltransferase(decarboxylating, oxoacyl- and enoyl-reducing and | NADP + Myristoyl-ACP <-> NADPH + 2 H+ + (2E)-Tetradecenoyl-[acp] | cytosol | 1.3.1.10, 2.3.1.85 | pit:PIN17_A1071 | -
Fatty-Acid Synthase | HMA <-> H2O + (2E)-Tetradecenoyl-[acp] | cytosol | 2.3.1.85, 2.3.1.86, 4.2.1.59 | pit:PIN17_A1656 | -
Fatty-Acid Synthase | (R)-3-Hydroxyoctanoyl-[acyl-carrier protein] <-> H2O + (2E)-Octenoyl-[acp] | cytosol | 2.3.1.85, 2.3.1.86, 4.2.1.58 | pit:PIN17_A1656 | -
Enoyl-[Acyl-Carrier-Protein] Reductase (Nadph) (N-C8:0) | (2E)-Octenoyl-[acp] + NADPH + H+ <-> NADP + Octanoyl-ACP | cytosol | 1.3.1.10, 1.3.1.39, 2.3.1.85 | pit:PIN17_A1071 | -
Trans Oct-2-Enoyl-[Acp] Reductase | NAD + Octanoyl-ACP <-> NADH + H+ + (2E)-Octenoyl-[acp] | cytosol | 1.3.1.9, 2.3.1.86 | pit:PIN17_A1071 | -
Fatty-Acid Synthase | D-3-Hydroxyhexanoyl-[acp] <-> H2O + (2E)-Hexenoyl-[acp] | cytosol | 2.3.1.85, 2.3.1.86, 4.2.1.58 | pit:PIN17_A1656 | -
Enoyl-[Acyl-Carrier-Protein] Reductase (Nadph) (N-C6:0) | (2E)-Hexenoyl-[acp] + NADPH + H+ <-> NADP + Hexanoyl-ACP | cytosol | 1.3.1.10, 1.3.1.39, 2.3.1.85 | pit:PIN17_A1071 | -
Trans Hex-2-Enoyl-[Acp]-Reductase | NAD + Hexanoyl-ACP <-> NADH + H+ + (2E)-Hexenoyl-[acp] | cytosol | 1.3.1.9, 2.3.1.86 | pit:PIN17_A1071 | -
Fatty-Acid Synthase | (R)-3-Hydroxydecanoyl-[acyl-carrier protein] <-> H2O + H+ + (2E)-Decenoyl-[acp] | cytosol | 2.3.1.85, 2.3.1.86, 4.2.1.58 | pit:PIN17_A1656 | -
2enoyl-acp reductase (c10:0) | NAD + Decanoyl-ACP <-> (2E)-Decenoyl-[acp] + NADH + 2 H+ | cytosol | 1.3.1.9, 2.3.1.86 | pit:PIN17_A1071 | -
Enoyl-[Acyl-Carrier-Protein] Reductase (Nadph) (N-C10:0) | NADPH + 2 H+ + (2E)-Decenoyl-[acp] <-> NADP + Decanoyl-ACP | cytosol | 1.3.1.10, 2.3.1.85 | pit:PIN17_A1071 | -
Crotonoyl-[Acyl-Carrier-Protein] Hydratase | (R)-3-Hydroxybutanoyl-[acyl-carrier protein] <-> H2O + But-2-enoyl-[acyl-carrier protein] | cytosol | 4.2.1.58 | pit:PIN17_A1656 | -
2enoyl-acp reductase (c4:0) | NAD + Butyryl-ACP <-> But-2-enoyl-[acyl-carrier protein] + NADH + 2 H+ | cytosol | 1.3.1.9, 2.3.1.86 | pit:PIN17_A1071 | -
Enoyl-[Acyl-Carrier-Protein] Reductase (Nadph) (N-C4:0) | NADPH + 2 H+ + But-2-enoyl-[acyl-carrier protein] <-> NADP + Butyryl-ACP | cytosol | 1.3.1.10 | pit:PIN17_A1071 | -
Fatty-Acid Synthase | D-3-Hydroxydodecanoyl-[acp] <-> H2O + (2E)-Dodecenoyl-[acp] | cytosol | 2.3.1.85, 2.3.1.86, 4.2.1.58 | pit:PIN17_A1656 | -
Trans Dodec-2-Enoyl-[Acp] Reductase | NAD + Dodecanoyl-ACP <-> (2E)-Dodecenoyl-[acp] + NADH + 2 H+ | cytosol | 1.3.1.9, 2.3.1.86 | pit:PIN17_A1071 | -
Enoyl-[Acyl-Carrier-Protein] Reductase (Nadph) (N-C12:0) | NADPH + 2 H+ + (2E)-Dodecenoyl-[acp] <-> NADP + Dodecanoyl-ACP | cytosol | 1.3.1.10, 1.3.1.39, 2.3.1.85 | pit:PIN17_A1071 | -
Fatty-Acid Synthase | 2 H+ + R-3-hydroxypalmitoyl-acyl-carrierprotein- <-> H2O + (2E)-Hexadecenoyl-[acp] | cytosol | 2.3.1.85, 2.3.1.86, 4.2.1.61 | pit:PIN17_A1656 | -
Hexadecanoyl-[Acyl-Carrier Protein:Malonyl-Coa | (2E)-Hexadecenoyl-[acp] + NADPH + H+ <-> NADP + hexadecanoyl-acp | cytosol | 1.3.1.10, 2.3.1.85 | pit:PIN17_A1071 | -
2enoyl-acp reductase (c16:0) | NAD + hexadecanoyl-acp <-> NADH + H+ + (2E)-Hexadecenoyl-[acp] | cytosol | 1.3.1.9, 2.3.1.86 | pit:PIN17_A1071 | -

Genes: pit:PIN17_0326, dwd:DSCW_59070, rfe:RF_1222, skr:BRX40_19580, pit:PIN17_A1361, pit:PIN17_A0547, pit:PIN17_A1268, rhod:AOT96_12585, bgm:CAL15_20670, pit:PIN17_A0626, pit:PIN17_A1272, pit:PIN17_A1071, pit:PIN17_A1656

Subsystem: Fatty acid biosynthesis